One subsystem of iECDH10B_1368 (pascalaldo/bigg_models_data), a genome-scale metabolic model of an organism or community that the file does not name: 12 reactions and 9 genes.

- (R)-2,3-Dihydroxy-3-methylbutanoate → H2O + 3-Methyl-2-oxobutanoate in the cytosol. dihydroxy-acid dehydratase (2,3-dihydroxy-3-methylbutanoate) (EC 4.2.1.9), encoded by ilvD.
- 2-Oxoglutarate + L-Valine ⇌ L-Glutamate + 3-Methyl-2-oxobutanoate in the cytosol. valine transaminase (EC 2.6.1.42, 2.6.1.6), encoded by ECDH10B_3959.
- L-Alanine + 3-Methyl-2-oxobutanoate ⇌ Pyruvate + L-Valine in the cytosol. Valine-pyruvate aminotransferase (EC 2.6.1.66), encoded by ECDH10B_3753.
- H+ + 2-Oxobutanoate + Pyruvate → (S)-2-Aceto-2-hydroxybutanoate + CO2 in the cytosol. 2-aceto-2-hydroxybutanoate synthase (EC 2.2.1.6), encoded by ECDH10B_3853 and ECDH10B_3854.
- H+ + (S)-2-Aceto-2-hydroxybutanoate + NADPH ⇌ (R)-2,3-Dihydroxy-3-methylpentanoate + NADP+ in the cytosol. ketol-acid reductoisomerase (2-Acetolactate) (EC 1.1.1.86), encoded by ECDH10B_3963.
- (R)-2,3-Dihydroxy-3-methylpentanoate → (S)-3-Methyl-2-oxopentanoate + H2O in the cytosol. Dihydroxy-acid dehydratase (2,3-dihydroxy-3-methylpentanoate) (EC 4.2.1.9), encoded by ilvD.
- L-Isoleucine + 2-Oxoglutarate ⇌ L-Glutamate + (S)-3-Methyl-2-oxopentanoate in the cytosol. isoleucine transaminase (EC 2.6.1.42), encoded by ECDH10B_3959.
- 4-Methyl-2-oxopentanoate + L-Glutamate → 2-Oxoglutarate + L-Leucine in the cytosol. leucine transaminase (irreversible) (EC 2.6.1.42, 2.6.1.6, 2.6.1.67), encoded by ECDH10B_3959 or ECDH10B_4243.
- H+ + 2 Pyruvate → CO2 + (S)-2-Acetolactate in the cytosol. acetolactate synthase (EC 2.2.1.6), encoded by ECDH10B_3853 and ECDH10B_3854.
- NADP+ + (R)-2,3-Dihydroxy-3-methylbutanoate ⇌ H+ + NADPH + (S)-2-Acetolactate in the cytosol. ketol-acid reductoisomerase (2,3-dihydroxy-3-methylbutanoate) (EC 1.1.1.383, 1.1.1.86), encoded by ECDH10B_3963.
- H+ + 3-Carboxy-4-methyl-2-oxopentanoate → CO2 + 4-Methyl-2-oxopentanoate in the cytosol. 2-Oxo-4-methyl-3-carboxypentanoate decarboxylation (EC 1.1.1.85), spontaneous (no gene).
- L-Threonine → 2-Oxobutanoate + Ammonium in the cytosol. L-threonine deaminase (EC 4.3.1.19), encoded by ECDH10B_3291 or ECDH10B_3961.

Subsystem: Valine, Leucine, and Isoleucine Metabolism